Reactions with no subsystem in Bacteroides uniformis ATCC 8492
Subsystem of AGORA 1.03 Bacteroides uniformis ATCC 8492, a genome-scale metabolic model of Bacteroides uniformis ATCC 8492. It holds 11 reactions and 24 genes.

- ADP [cytosol] + 4 H+ [extracellular space] + phosphate [cytosol] => ATP [cytosol] + H2O [cytosol] + 3 H+ [cytosol]. ATP synthase (four protons for one ATP), encoded by (411479.1.peg.2716 and 411479.1.peg.2718 and 411479.1.peg.2719 and 411479.1.peg.2720 and 411479.1.peg.2721 and 411479.1.peg.2722 and 411479.1.peg.2724 and 411479.1.peg.2725) or (411479.1.peg.2716 and 411479.1.peg.2718 and 411479.1.peg.2720 and 411479.1.peg.2721 and 411479.1.peg.2722 and 411479.1.peg.2724 and 411479.1.peg.2725 and 411479.1.peg.2782).
- 2 H+ [cytosol] + 0.5 O2 [cytosol] + Ubiquinol-8 [cytosol] => H2O [cytosol] + 2 H+ [extracellular space] + Ubiquinone-8 [cytosol]. cytochrome oxidase bd (ubiquinol-8: 2 protons), encoded by (411479.1.peg.2257 and 411479.1.peg.2259) or 411479.1.peg.3583.
- Reduced ferredoxin => Oxidized ferredoxin + Hydrogen in the cytosol. hydrogen:ferredoxin oxidoreductase, no gene assigned.
- Hydrogen [cytosol] + 2 H+ [cytosol] + Ubiquinone-8 [cytosol] => 2 H+ [extracellular space] + Ubiquinol-8 [cytosol]. hydrogenase (ubiquinone-8: 2 protons), encoded by 411479.1.peg.2257.
- H+ + NADH + Ubiquinone-8 => NAD+ + Ubiquinol-8 in the cytosol. NADH dehydrogenase (ubiquinone-8 ), encoded by 411479.1.peg.3746 or 411479.1.peg.928.
- 4.5 H+ [cytosol] + NADH [cytosol] + Ubiquinone-8 [cytosol] => 3.5 H+ [extracellular space] + NAD+ [cytosol] + Ubiquinol-8 [cytosol]. NADH dehydrogenase (ubiquinone-8 & 3.5 protons) (EC 1.6.5.3), encoded by 411479.1.peg.216 and 411479.1.peg.217 and 411479.1.peg.219 and 411479.1.peg.220 and 411479.1.peg.221 and 411479.1.peg.222 and 411479.1.peg.223 and 411479.1.peg.224 and 411479.1.peg.225.
- 2-Demethylmenaquinone 8 + H+ + NADH => 2-Demethylmenaquinol 8 + NAD+ in the cytosol. NADH dehydrogenase (demethylmenaquinone-8 & 0 protons), encoded by 411479.1.peg.3746 or 411479.1.peg.928.
- 6 Ferricytochrome c + 2 H2O + Ammonium <=> 6 Ferrocytochrome C + 8 H+ + Nitrite in the cytosol. Cytochrome c nitrite reductase, encoded by 411479.1.peg.3846.
- 0.0078094 acyl carrier protein + 0.029088 Peptidoglycan polymer (n subunits) + 0.50006 L-alanine + 0.0078094 S-Adenosyl-L-methionine + 0.28827 L-argininium(1+) + 0.23468 L-asparagine + 0.23468 L-aspartate(1-) + 40.1701 ATP + 0.0078094 calcium(2+) + 0.0078094 Chloride + 0.0078094 CoA + 0.0078094 Co2+ + 0.029088 core oligosaccharide lipid A + 0.12988 CTP + 0.0078094 Cu2+ + 0.08898 L-cysteine + 0.011747 dATP + 0.011747 dCTP + 0.011747 dGTP + DNA replication + 0.011747 dTTP + 0.0078094 FAD + 0.0078094 Fe2+ + 0.0078094 Fe3+ + 0.25601 L-glutamine + 0.25601 L-glutamate(1-) + 0.5958 Glycine + 0.2091 GTP + 34.7965 H2O + 0.092623 L-histidine + 0.28255 L-isoleucine + 0.0078094 potassium + 0.43866 L-leucine + 0.33355 L-lysinium(1+) + 0.14934 L-methionine + 0.0078094 magnesium + 0.0078094 Mn2+ + 0.0078094 NAD+ + 0.0078094 NADP+ + 0.18056 L-phenylalanine + 0.21543 L-proline + Protein biosynthesis + 0.0078094 Pyridoxal 5-phosphate + 0.0078094 Riboflavin + RNA transcription + 0.2097 L-serine + 0.0078094 sulfate + 0.24665 L-threonine + 0.055157 L-tryptophan + 0.13425 L-tyrosine + 0.029088 Undecaprenyl diphosphate + 0.14027 UTP + 0.4116 L-valine + 0.0078094 Zinc => 0.029088 Peptidoglycan polymer (n-1 subunits) + 40 ADP + 0.0078094 apoprotein + Produced biomass + 40 H+ + 39.9922 phosphate + 0.6024 Diphosphate in the cytosol. biomass536, no gene assigned.
- 2 H+ [cytosol] + Menaquinol 8 [cytosol] + 0.5 O2 [cytosol] => H2O [cytosol] + 2 H+ [extracellular space] + Menaquinone 8 [cytosol]. cytochrome oxidase bd (menaquinol-8: 2 protons), encoded by (411479.1.peg.2257 and 411479.1.peg.2259) or 411479.1.peg.3583.
- H+ + Menaquinone 8 + NADH => Menaquinol 8 + NAD+ in the cytosol. NADH dehydrogenase (menaquinone-8 & 0 protons), encoded by 411479.1.peg.3746 or 411479.1.peg.928.

Genes: 411479.1.peg.2716, 411479.1.peg.2718, 411479.1.peg.2719, 411479.1.peg.2720, 411479.1.peg.2721, 411479.1.peg.2722, 411479.1.peg.2724, 411479.1.peg.2725, 411479.1.peg.2782, 411479.1.peg.2257, 411479.1.peg.2259, 411479.1.peg.3583, 411479.1.peg.3746, 411479.1.peg.928, 411479.1.peg.216, 411479.1.peg.217, 411479.1.peg.219, 411479.1.peg.220, 411479.1.peg.221, 411479.1.peg.222, 411479.1.peg.223, 411479.1.peg.224, 411479.1.peg.225, 411479.1.peg.3846